One subsystem of MAGs_co_8030 (ParkinsonLab/ChickenGIT_modeling), a genome-scale metabolic model of an organism or community that the file does not name: 4 reactions and 3 genes.

- NADP + Shikimate <=> H+ + NADPH + 3-Dehydroshikimate in the cytosol. Shikimate:NADP+ 3-oxidoreductase (EC 1.1.1.25), encoded by MAGs_co_8030_fna9_21922_22734.
- NADP + Shikimate <=> H+ + NADPH + 5-Dehydroshikimate in the cytosol. Shikimate:NADP+ 5-oxidoreductase (EC 1.1.1.25), encoded by MAGs_co_8030_fna9_21922_22734.
- Phosphoenolpyruvate + 3-phosphoshikimate <=> Phosphate + 5-O--1-Carboxyvinyl-3-phosphoshikimate in the cytosol. Phosphoenolpyruvate:3-phosphoshikimate 5-O-(1-carboxyvinyl)-transferase (EC 2.5.1.19), encoded by MAGs_co_8030_fna57_2821_1532.
- 5-O--1-Carboxyvinyl-3-phosphoshikimate => Phosphate + Chorismate in the cytosol. 5-O-(1-Carboxyvinyl)-3-phosphoshikimate phosphate-lyase (chorismate-forming) (EC 4.2.3.5, 4.6.1.4), encoded by MAGs_co_8030_fna27_11972_13024.

Genes: MAGs_co_8030_fna27_11972_13024, MAGs_co_8030_fna9_21922_22734, MAGs_co_8030_fna57_2821_1532

Subsystem: chorismate biosynthesis from 3-dehydroquinate